bin_041 (David-Lee86/min-com-choc): Reactions with no subsystem (part 5 of 7)
Organism: an organism or community that the file does not name
1145 reactions and 1294 genes.

- a single stranded DNA + a ribonucleoside triphosphate → ssDNA/pppN(pN)n-1 hybrid + diphosphate in the cytosol. DNA primase, encoded by bin_041_contig620_2912_4063_-.
- ATP + H2O + a supercoiled duplex DNA → ADP + phosphate + 2 a single stranded DNA in the cytosol. RXN0-4261, encoded by (bin_041_contig436_2_493_-) or (bin_041_contig191_2_1762_+) or (bin_041_contig69_208_573_-) or (bin_041_contig165_3118_3903_+) or (bin_041_contig570_1581_2357_-) or (bin_041_contig1196_1186_1410_-) or (bin_041_contig436_644_1225_-) or (bin_041_contig1020_2639_3403_+) or (bin_041_contig165_2168_3091_+) or (bin_041_contig1041_1_255_+) or (bin_041_contig570_647_1504_-) or (bin_041_contig491_2086_3375_-) or (bin_041_contig1020_1718_2194_+) or (bin_041_contig1020_1378_1569_+) or (bin_041_contig1020_2220_2642_+) or (bin_041_contig1105_307_2613_-) or (bin_041_contig69_818_1129_-) or (bin_041_contig1196_1506_3095_-) or (bin_041_contig491_1447_2019_-).
- coproporphyrinogen III + 3 dioxygen ⇌ coproporphyrin III + 3 hydrogen peroxide in the cytosol. RXN-17517, encoded by (bin_041_contig72_4806_5279_-) or (bin_041_contig72_3930_4745_-).
- (R)-mevalonate + ATP ⇌ H+ + (R)-5-phosphomevalonate + ADP in the cytosol. ATP:(R)-mevalonate 5-phosphotransferase, encoded by (bin_041_contig748_1789_2061_+) or (bin_041_contig748_2216_2485_+).
- (R)-5-phosphomevalonate + ATP ⇌ (R)-mevalonate diphosphate + ADP in the cytosol. ATP:(R)-5-phosphomevalonate phosphotransferase, encoded by (bin_041_contig785_2_256_-) or (bin_041_contig785_480_785_-).
- S-adenosyl-L-methionine + a cytidine1409 in 16S rRNA → S-adenosyl-L-homocysteine + a 2'-O-methylcytidine1409 in 16S rRNA + H+ in the cytosol. 16S rRNA (cytidine1409-2'-O)-methyltransferase, encoded by bin_041_contig186_4723_5052_-.
- 6-[1-hydroxyethyl]-7-methyl-7,8-dihydropterin + ATP ⇌ [1-(2-amino-7-methyl-4-oxo-7,8-dihydro-3H-pteridin-6-yl)]ethyl diphosphate + AMP + H+ in the cytosol. RXN-15733, encoded by (bin_041_contig915_1362_1643_+) or (bin_041_contig915_1664_1810_+).
- S-adenosyl-L-methionine + a cytidine1920 in 23S rRNA → a 2'-O-methylcytidine1920 in 23S rRNA + S-adenosyl-L-homocysteine + H+ in the cytosol. 23S rRNA (cytidine1920-2'-O)-methyltransferase, encoded by bin_041_contig186_4723_5052_-.
- (R)-2,3-dihydroxy-3-methylpentanoate ⇌ (3S)-3-methyl-2-oxopentanoate + H2O in the cytosol. 2,3-Dihydroxy-3-methylvalerate dehydratase, encoded by (bin_041_contig495_169_1908_+) or (bin_041_contig36_1_819_+).
- 6-(hydroxymethyl)-7,8-dihydropterin + ATP → H+ + (7,8-dihydropterin-6-yl)methyl diphosphate + AMP in the cytosol. ATP:2-amino-4-hydroxy-6-hydroxymethyl-7,8-dihydropteridine, encoded by (bin_041_contig915_1362_1643_+) or (bin_041_contig915_1664_1810_+).
- D-xylonate ⇌ H2O + 2-dehydro-3-deoxy-D-pentonate in the cytosol. D-xylo-aldonate dehydratase, encoded by bin_041_contig36_1_819_+.
- (4-hydroxyphenyl)acetaldehyde + NAD+ + H2O ⇌ 2 H+ + NADH + (4-hydroxyphenyl)acetate in the cytosol. 4-hydroxyphenylacetaldehyde dehydrogenase, encoded by bin_041_contig219_1100_2593_+.
- (4-hydroxyphenyl)acetate + dioxygen + FADH2 → H+ + (3,4-dihydroxyphenyl)acetate + H2O + FAD in the cytosol. 4 HPA 3-hydroxylase, encoded by (bin_041_contig1258_1114_1398_-) or (bin_041_contig1258_278_703_-).
- S-adenosyl-L-methionine + an adenine in DNA → S-adenosyl-L-homocysteine + an N6-methyladenine in DNA + H+ in the cytosol. modification methylase, encoded by (bin_041_contig1186_3655_4161_+) or (bin_041_contig268_3632_3901_+) or (bin_041_contig401_2047_3075_+) or (bin_041_contig268_2352_2696_+) or (bin_041_contig268_2800_3672_+).
- a protein that ends with a CaaX sequence + (2E,6E)-farnesyl diphosphate → a farnesylated protein that ends with a CaaX sequence + diphosphate in the cytosol. RXN-17573, encoded by (bin_041_contig742_3743_4018_+) or (bin_041_contig742_3441_3725_+).
- a 5'-(N7-methyl 5'-triphosphoguanosine)-(ribonucleotide)-[mRNA] + H2O → N7-methylguanosine 5'-phosphate + a diphospho-5'-ribonucleotide-[mRNA] + 2 H+ in the cytosol. m7GpppX diphosphatase, encoded by (bin_041_contig1185_3561_3968_-) or (bin_041_contig1185_2987_3157_-).
- a 1-lysophosphatidylethanolamine + H2O → a carboxylate + sn-glycero-3-phosphoethanolamine + H+ in the cytosol. RXN-19311, encoded by bin_041_contig214_2_1069_-.
- a lysophospholipid + H2O → a carboxylate + a glycerophosphodiester + H+ in the cytosol. RXN-21069, encoded by bin_041_contig214_2_1069_-.
- GTP + H2O → H+ + GDP + phosphate in the cytosol. GTP phosphohydrolase (vesicle-releasing), encoded by bin_041_contig1181_4957_5286_-.
- a 2-lysophosphatidylcholine + H2O → a carboxylate + sn-glycero-3-phosphocholine + H+ in the cytosol. 2-lysophosphatidylcholine acylhydrolase, encoded by bin_041_contig214_2_1069_-.
- S-adenosyl-L-methionine + a cytidine 32 in tRNA → a 2'-O-methylcytidine32 in tRNA + S-adenosyl-L-homocysteine + H+ in the cytosol. S-adenosyl-L-methionine:tRNA (cytidine32/uridine32-2'-O)-methyltransferase, encoded by (bin_041_contig909_1197_1538_-) or (bin_041_contig909_2160_3086_-) or (bin_041_contig909_1768_2124_-).
- a 2-lysophosphatidylethanolamine + H2O → a carboxylate + sn-glycero-3-phosphoethanolamine + H+ in the cytosol. RXN-19312, encoded by bin_041_contig214_2_1069_-.
- (7R,8S)-diaminononanoate + CO2 → (7R,8S)-8-amino-7-(carboxyamino)nonanoate + 2 H+ in the cytosol. RXN1ZN3-9, no gene assigned.
- (7R,8S)-8-amino-7-(carboxyamino)nonanoate + ATP → dethiobiotin + phosphate + ADP + H+ in the cytosol. RXN1ZN3-10, no gene assigned.
- a 1-lysophosphatidylcholine + H2O → a carboxylate + sn-glycero-3-phosphocholine + H+ in the cytosol. 2-lysophosphatidylcholine acylhydrolase, encoded by bin_041_contig214_2_1069_-.
- GTP + AMP ⇌ GDP + ADP in the cytosol. nucleoside monophosphate kinase, encoded by (bin_041_contig724_1_252_-) or (bin_041_contig516_5698_6318_-).
- S-adenosyl-L-methionine + a guanosine34 in tRNA → a 2'-O-methylguanosine34 in tRNA + S-adenosyl-L-homocysteine + H+ in the cytosol. S-adenosyl-L-methionine:tRNA (cytidine32/guanosine34-2'-O)-methyltransferase, encoded by (bin_041_contig909_1197_1538_-) or (bin_041_contig909_2160_3086_-) or (bin_041_contig909_1768_2124_-).
- 3-ethylmalate + NAD+ → 2-oxovalerate + CO2 + NADH in the cytosol. RXN-14986, encoded by bin_041_contig515_496_1587_-.
- (2R,3S)-3-isopropylmalate + NAD+ → 4-methyl-2-oxopentanoate + CO2 + NADH in the cytosol. 3-isopropylmalate dehydrogenase, encoded by bin_041_contig515_496_1587_-.
- 3-[(7'-methylsulfanyl)heptyl]malate + NAD+ → 10-(methylsulfanyl)-2-oxodecanoate + CO2 + NADH in the cytosol. 3-(7'-methylthio)heptylmalate oxidoreductase (decarboxylating), encoded by bin_041_contig515_496_1587_-.
- 3-[(4'-methylsulfanyl)butyl]malate + NAD+ → 7-(methylsulfanyl)-2-oxoheptanoate + CO2 + NADH in the cytosol. 3-(4'-methylthio)butylmalate oxidoreductase (decarboxylating), encoded by bin_041_contig515_496_1587_-.
- 3-[(6'-methylsulfanyl)hexyl]malate + NAD+ → 9-(methylsulfanyl)-2-oxononanoate + CO2 + NADH in the cytosol. 3-(6'-methylthio)hexylmalate oxidoreductase (decarboxylating), encoded by bin_041_contig515_496_1587_-.
- 3-[(5'-methylsulfanyl)pentyl]malate + NAD+ → 8-(methylsulfanyl)-2-oxooctanoate + CO2 + NADH in the cytosol. 3-(5'-methylthio)pentylmalate oxidoreductase (decarboxylating), encoded by bin_041_contig515_496_1587_-.
- 1D-myo-inositol 5-monophosphate + H2O → myo-inositol + phosphate in the cytosol. RXN-10953, encoded by bin_041_contig99_5245_5694_-.
- 1D-myo-inositol 6-monophosphate + H2O → myo-inositol + phosphate in the cytosol. RXN-10949, encoded by bin_041_contig99_5245_5694_-.
- S-(6-hydroxy-4-methylhexan-4-yl)-L-cysteine + H2O → 3-methyl-3-sulfanylhexan-1-ol + pyruvate + ammonium in the cytosol. RXN-19544, encoded by (bin_041_contig1016_5000_5482_+) or (bin_041_contig1016_5427_6212_+) or (bin_041_contig1239_3134_4342_+).
- S-(6-hydroxy-4-methylhexan-4-yl)-L-cysteine → 2-aminoprop-2-enoate + 3-methyl-3-sulfanylhexan-1-ol in the cytosol. RXN-19545, no gene assigned.
- a myo-inositol monophosphate + H2O → myo-inositol + phosphate in the cytosol. myo-Inositol 1-phosphate phosphahydrolase, encoded by bin_041_contig99_5245_5694_-.
- 3-[(3'-methylsulfanyl)propyl]malate + NAD+ → 6-(methylsulfanyl)-2-oxohexanoate + CO2 + NADH in the cytosol. 3-(3'-methylthio)propylmalate oxidoreductase (decarboxylating), encoded by bin_041_contig515_496_1587_-.
- H2O + 1D-myo-inositol 1-monophosphate → myo-inositol + phosphate in the cytosol. myo-Inositol 1-phosphate phosphahydrolase, encoded by bin_041_contig99_5245_5694_-.
- 1D-myo-inositol 2-monophosphate + H2O → myo-inositol + phosphate in the cytosol. RXN-10949, encoded by bin_041_contig99_5245_5694_-.
- 3-[(3'-methylsulfanyl)propyl]malate + NAD+ ⇌ 3-carboxy-6-(methylsulfanyl)-2-oxohexanoate + NADH + H+ in the cytosol. RXN-18208, no gene assigned.
- 3-carboxy-6-(methylsulfanyl)-2-oxohexanoate + H+ → 6-(methylsulfanyl)-2-oxohexanoate + CO2 in the cytosol. RXN-18209, no gene assigned.
- felinine + H2O → 3-methyl-3-sulfanylbutan-1-ol + pyruvate + ammonium in the cytosol. RXN-19547, encoded by (bin_041_contig1016_5000_5482_+) or (bin_041_contig1016_5427_6212_+) or (bin_041_contig1239_3134_4342_+).
- 3-[(4'-methylsulfanyl)butyl]malate + NAD+ ⇌ 3-carboxy-7-(methylsulfanyl)-2-oxoheptanoate + NADH + H+ in the cytosol. RXN-18206, no gene assigned.
- 3-carboxy-7-(methylsulfanyl)-2-oxoheptanoate + H+ → 7-(methylsulfanyl)-2-oxoheptanoate + CO2 in the cytosol. RXN-18207, no gene assigned.
- S-adenosyl-L-methionine + a (4E,8E)-sphinga-4,8-dienine ceramide → a 9-methyl-(4E,8E)-sphinga-4,8-dienine ceramide + S-adenosyl-L-homocysteine + H+ in the cytosol. RXN-16336, encoded by (bin_041_contig354_1498_1695_-) or (bin_041_contig354_334_819_-).
- 3-[(5'-methylsulfanyl)pentyl]malate + NAD+ ⇌ 3-carboxy-8-(methylsulfanyl)-2-oxooctanoate + NADH + H+ in the cytosol. RXN-18204, no gene assigned.
- 3-carboxy-8-(methylsulfanyl)-2-oxooctanoate + H+ → 8-(methylsulfanyl)-2-oxooctanoate + CO2 in the cytosol. RXN-18205, no gene assigned.
- felinine → 3-methyl-3-sulfanylbutan-1-ol + 2-aminoprop-2-enoate in the cytosol. RXN-19546, no gene assigned.
- 3-[(6'-methylsulfanyl)hexyl]malate + NAD+ ⇌ 3-carboxy-9-(methylsulfanyl)-2-oxononanoate + NADH + H+ in the cytosol. RXN-18202, no gene assigned.
- 3-carboxy-9-(methylsulfanyl)-2-oxononanoate + H+ → 9-(methylsulfanyl)-2-oxononanoate + CO2 in the cytosol. RXN-18203, no gene assigned.
- 3-[(7'-methylsulfanyl)heptyl]malate + NAD+ ⇌ 3-carboxy-10-(methylsulfanyl)-2-oxodecanoate + NADH + H+ in the cytosol. RXN-18200, no gene assigned.
- 3-carboxy-10-(methylsulfanyl)-2-oxodecanoate + H+ → 10-(methylsulfanyl)-2-oxodecanoate + CO2 in the cytosol. RXN-18201, no gene assigned.
- S-fenclorimyl-L-cysteine + H2O → 6-chloro-2-phenyl-4-sulfanylpyrimidine + pyruvate + ammonium in the cytosol. RXN-19583, encoded by (bin_041_contig1016_5000_5482_+) or (bin_041_contig1016_5427_6212_+) or (bin_041_contig1239_3134_4342_+).
- S-fenclorimyl-L-cysteine → 2-aminoprop-2-enoate + 6-chloro-2-phenyl-4-sulfanylpyrimidine in the cytosol. RXN-19584, no gene assigned.
- L-glutamine + an L-glutamyl-[tRNAGln] + ATP + H2O → L-glutamate + an L-glutaminyl-[tRNAGln] + phosphate + ADP + H+ in the cytosol. 6.3.5.7-RXN, encoded by (bin_041_contig492_377_985_-) or (bin_041_contig791_1_648_-) or (bin_041_contig791_902_1243_-) or (bin_041_contig492_1_456_-) or (bin_041_contig16_2_820_-).
- 3-ethylmalate + NAD+ ⇌ 3-ethyl-2-oxosuccinate + NADH + H+ in the cytosol. RXN-18210, no gene assigned.
- 3-ethyl-2-oxosuccinate + H+ → 2-oxovalerate + CO2 in the cytosol. RXN-18211, no gene assigned.
- S-(5-hydroxypentan-3-yl)-L-cysteine + H2O → 3-sulfanylpentan-1-ol + pyruvate + ammonium in the cytosol. RXN-19554, encoded by (bin_041_contig1016_5000_5482_+) or (bin_041_contig1016_5427_6212_+) or (bin_041_contig1239_3134_4342_+).
- S-(5-hydroxypentan-3-yl)-L-cysteine → 2-aminoprop-2-enoate + 3-sulfanylpentan-1-ol in the cytosol. RXN-19553, no gene assigned.
- L-glutamine + an L-aspartyl-[tRNAAsn] + ATP + H2O → L-glutamate + an L-asparaginyl-[tRNAAsn] + phosphate + ADP + H+ in the cytosol. Asn-tRNAAsn:L-glutamine amido-ligase (ADP-forming), encoded by bin_041_contig16_2_820_-.
- ectoine + H2O → (2S)-2-acetamido-4-aminobutanoate in the cytosol. R09800, encoded by (bin_041_contig1168_1117_1290_+) or (bin_041_contig1168_110_1036_+).
- (2S)-2-acetamido-4-aminobutanoate + H2O → L-2,4-diaminobutanoate + acetate in the cytosol. N2-acetyl-L-2,4-diaminobutanoate amidohydrolase, encoded by bin_041_contig1168_1301_2161_+.
- ATP + an L-aspartyl-[tRNAAsn] → ADP + a 4-phosphooxy-L-aspartyl-[tRNAAsn] in the cytosol. RXN-20080, no gene assigned.
- a 4-phosphooxy-L-aspartyl-[tRNAAsn] + ammonia → an L-asparaginyl-[tRNAAsn] + phosphate in the cytosol. RXN-20081, no gene assigned.
- an S-alkyl-L-cysteine + H2O → an alkyl-thiol + pyruvate + ammonium in the cytosol. S-alkyl-L-cysteinase, encoded by (bin_041_contig1016_5000_5482_+) or (bin_041_contig1016_5427_6212_+) or (bin_041_contig1239_3134_4342_+).
- an S-alkyl-L-cysteine → an alkyl-thiol + 2-aminoprop-2-enoate in the cytosol. RXN-15577, no gene assigned.
- S-benzyl-L-cysteine + H2O → benzyl thiol + pyruvate + ammonium in the cytosol. RXN-19560, encoded by (bin_041_contig1016_5000_5482_+) or (bin_041_contig1016_5427_6212_+) or (bin_041_contig1239_3134_4342_+).
- S-benzyl-L-cysteine → 2-aminoprop-2-enoate + benzyl thiol in the cytosol. RXN-19559, no gene assigned.
- 3,8-divinyl protochlorophyllide a + NADPH + H+ + hν → NADP+ + chlorophyllide a2 in the cytosol. chlorophyllide-a:NADP+ 7,8-oxidoreductase, encoded by bin_041_contig579_728_1744_-.
- ATP + 2 H2O → AMP + 2 phosphate + 2 H+ in the cytosol. adenosine-diphosphatase, encoded by (bin_041_contig908_404_562_-) or (bin_041_contig908_576_770_-) or (bin_041_contig908_992_1276_-).
- ATP + H2O → ADP + phosphate + H+ in the cytosol. ATP phosphohydrolase (protein-secreting), no gene assigned.
- P1,P3-bis(5'-adenosyl) triphosphate + H2O ⇌ 2 H+ + AMP + ADP in the cytosol. P1,P3-Bis(5'-adenosyl) triphosphate adenylohydrolase, encoded by (bin_041_contig348_2614_2778_+) or (bin_041_contig348_2278_2592_+).
- S-(1-hydroxyhexan-3-yl)-L-cysteine + H2O → 3-sulfanylhexan-1-ol + pyruvate + ammonium in the cytosol. RXN-19550, encoded by (bin_041_contig1016_5000_5482_+) or (bin_041_contig1016_5427_6212_+) or (bin_041_contig1239_3134_4342_+).
- ADP + H2O ⇌ H+ + AMP + phosphate in the cytosol. ATP pyrophosphohydrolase, no gene assigned.
- protoporphyrinogen IX + 3 dioxygen → protoporphyrin IX + 3 hydrogen peroxide in the cytosol. Protoporphyrinogen-IX:oxygen oxidoreductase, encoded by (bin_041_contig72_4806_5279_-) or (bin_041_contig72_3930_4745_-).
- S-(1-hydroxyhexan-3-yl)-L-cysteine → 2-aminoprop-2-enoate + 3-sulfanylhexan-1-ol in the cytosol. RXN-19548, no gene assigned.
- Und-PP-Mur2Ac-L-Ala-γ-D-Glu-L-Lys-D-Ala + UDP-N-acetyl-α-D-glucosamine ⇌ H+ + Und-PP-β-D-GlcNAc-(1→4)-Mur2Ac-L-Ala-γ-D-Glu-L-Lys-D-Ala + UDP in the cytosol. RXN-11346, encoded by (bin_041_contig347_2207_2464_+) or (bin_041_contig568_3_305_+) or (bin_041_contig347_1512_2276_+).
- protochlorophyllide a + NADPH + H+ + hν → chlorophyllide a + NADP+ in the cytosol. NADPH-protochlorophyllide oxidoreductase, encoded by bin_041_contig579_728_1744_-.
- all-trans-hexaprenyl diphosphate + 4-aminobenzoate ⇌ 3-all trans-hexaprenyl-4-aminobenzoate + diphosphate in the cytosol. p-aminobenzoate:hexaprenyldiphosphate heaxaprenyltransferase, encoded by bin_041_contig894_533_1393_-.
- S-(4-hydroxy-2-methylpentan-2-yl)-L-cysteine + H2O → 4-methyl-4-sulfanylpentan-2-ol + pyruvate + ammonium in the cytosol. RXN-19556, encoded by (bin_041_contig1016_5000_5482_+) or (bin_041_contig1016_5427_6212_+) or (bin_041_contig1239_3134_4342_+).
- S-(4-hydroxy-2-methylpentan-2-yl)-L-cysteine → 2-aminoprop-2-enoate + 4-methyl-4-sulfanylpentan-2-ol in the cytosol. RXN-19555, no gene assigned.
- uridine2457 in 23S rRNA → a pseudouridine2457 in 23S rRNA in the cytosol. 23S rRNA pseudouridine2457 synthase, encoded by bin_041_contig168_2831_3214_+.
- nitrite [extracellular] + 2 H+ [extracellular] + e- [cytosol] → nitric oxide [extracellular] + H2O [extracellular]. RXN-13576, no gene assigned.
- all-trans-nonaprenyl diphosphate + 4-Hydroxybenzoate → 4-hydroxy-3-nonaprenylbenzoate + diphosphate in the cytosol. solanesyl-diphosphate:4-hydroxybenzoate nonaprenyltransferase, encoded by bin_041_contig894_533_1393_-.
- obtusifoliol + 3 dioxygen + 3 a reduced [NADPH-hemoprotein reductase] → 4α-methyl-5α-ergosta-8,14,24(28)-trien-3β-ol + formate + 4 H2O + 3 an oxidized [NADPH-hemoprotein reductase] + H+ in the cytosol. sterol,NADPH:oxygen oxidoreductase (14-methyl cleaving), encoded by (bin_041_contig519_3790_4011_+) or (bin_041_contig519_4051_4395_+) or (bin_041_contig209_3704_3991_+) or (bin_041_contig519_3332_3715_+) or (bin_041_contig519_4457_4969_+) or (bin_041_contig836_1_711_+).
- 4α-methyl-5α-ergosta-8,14,24(28)-trien-3β-ol + NADPH + H+ → 4α-methylfecosterol + NADP+ in the cytosol. 4α-methyl-5α-ergosta-8,14,24(28)-trien-3β-ol Δ14 reductase, encoded by bin_041_contig1262_1968_3293_-.
- 4α,14α-dimethyl-5α-cholesta-8,24-dien-3β-ol + 3 dioxygen + 3 a reduced [NADPH-hemoprotein reductase] → 4α-methyl-5α-cholesta-8,14,24-trien-3β-ol + formate + 4 H2O + 3 an oxidized [NADPH-hemoprotein reductase] + H+ in the cytosol. sterol,NADPH:oxygen oxidoreductase (14-methyl cleaving), encoded by (bin_041_contig519_3790_4011_+) or (bin_041_contig519_4051_4395_+) or (bin_041_contig209_3704_3991_+) or (bin_041_contig519_3332_3715_+) or (bin_041_contig519_4457_4969_+) or (bin_041_contig836_1_711_+).
- 4α-methyl-5α-cholesta-8,14,24-trien-3β-ol + NADPH + H+ → 4α-methyl-zymosterol + NADP+ in the cytosol. sterol,NADPH:oxygen oxidoreductase (14-methyl cleaving), encoded by bin_041_contig1262_1968_3293_-.
- 4α-methyl-zymosterol + 2 a ferrocytochrome b5 + dioxygen + 2 H+ → 4α-hydroxymethyl-5α-cholesta-8,24-dien-3β-ol + 2 a ferricytochrome b5 + H2O in the cytosol. 4α-methyl-zymosterol 4-hydroxylase, no gene assigned.
- 4α-hydroxymethyl-5α-cholesta-8,24-dien-3β-ol + 2 a ferrocytochrome b5 + dioxygen + 2 H+ → 4α-formyl-5α-cholesta-8,24-dien-3β-ol + 2 a ferricytochrome b5 + 2 H2O in the cytosol. 4α-hydroxymethyl-5α-cholesta-8,24-dien-3β-ol dehydrogenase, no gene assigned.
- 4α-formyl-5α-cholesta-8,24-dien-3β-ol + 2 a ferrocytochrome b5 + dioxygen + H+ → 4α-carboxy-5α-cholesta-8,24-dien-3β-ol + 2 a ferricytochrome b5 + H2O in the cytosol. 4α-formyl-5α-cholesta-8,24-dien-3β-ol 4-hydroxylase, no gene assigned.
- a Δ7-sterol + dioxygen + 2 a ferrocytochrome b5 + 2 H+ ⇌ a Δ5,7-sterol + 2 H2O + 2 a ferricytochrome b5 in the cytosol. RXN-16378, encoded by bin_041_contig286_2206_3039_+.
- 22-dihydrochondrillasterol + 2 a ferrocytochrome b5 + dioxygen + 2 H+ ⇌ porifersta-5,7-dienol + 2 a ferricytochrome b5 + 2 H2O in the cytosol. RXN-13892, encoded by bin_041_contig286_2206_3039_+.
- 2 a ferricytochrome b5 + NADH ⇌ 2 a ferrocytochrome b5 + NAD+ + H+ in the cytosol. NADH 5alpha-reductase, encoded by (bin_041_contig617_4964_5551_+) or (bin_041_contig1187_2782_3534_+) or (bin_041_contig617_4586_4750_+) or (bin_041_contig1019_2_229_-) or (bin_041_contig85_1399_1818_+).
- isoavenasterol + 2 a ferrocytochrome b5 + dioxygen + 2 H+ → 5-dehydroisoavenasterol + 2 a ferricytochrome b5 + 2 H2O in the cytosol. RXN-22206, encoded by bin_041_contig286_2206_3039_+.
- fungisterol + 2 a ferrocytochrome b5 + dioxygen + 2 H+ ⇌ ergosta-5,7-dienol + 2 a ferricytochrome b5 + 2 H2O in the cytosol. RXN-13883, encoded by bin_041_contig286_2206_3039_+.
- lathosterol + 2 a ferrocytochrome b5 + dioxygen + 2 H+ → 7-dehydrocholesterol + 2 a ferricytochrome b5 + 2 H2O in the cytosol. 5alpha-cholest-7-en-3beta-ol, NADH:oxygen 5-oxidoreductase, encoded by bin_041_contig286_2206_3039_+.
- 5α-cholesta-7,24-dien-3β-ol + 2 a ferrocytochrome b5 + dioxygen + 2 H+ → 7-dehydrodesmosterol + 2 a ferricytochrome b5 + 2 H2O in the cytosol. RXN-11887, encoded by bin_041_contig286_2206_3039_+.
- 14-demethyllanosterol + 2 a ferrocytochrome b5 + dioxygen + 2 H+ → 4α-hydroxymethyl-4β-methyl-5α-cholesta-8,24-dien-3β-ol + 2 a ferricytochrome b5 + H2O in the cytosol. 4,4-dimethylzymosterol 4-hydroxylase, no gene assigned.
- 4α-hydroxymethyl-4β-methyl-5α-cholesta-8,24-dien-3β-ol + 2 a ferrocytochrome b5 + dioxygen + 2 H+ → 4α-formyl-4β-methyl-5α-cholesta-8,24-dien-3β-ol + 2 a ferricytochrome b5 + 2 H2O in the cytosol. 4α-hydroxymethyl-4β-methyl-5α-cholesta-8,24-dien-3β-ol dehydrogenase, no gene assigned.
- 4α-formyl-4β-methyl-5α-cholesta-8,24-dien-3β-ol + 2 a ferrocytochrome b5 + dioxygen + H+ → 4α-carboxy-4β-methyl-5α-cholesta-8,24-dien-3β-ol + 2 a ferricytochrome b5 + H2O in the cytosol. 4α-formyl-4β-methyl-5α-cholesta-8,24-dien-3β-ol 4-hydroxylase, no gene assigned.
- a phytoceramide + dioxygen + 2 a ferrocytochrome b5 + 2 H+ → a (2'R)-2'-hydroxy-phytoceramide + H2O + 2 a ferricytochrome b5 in the cytosol. RXN3O-4042, encoded by (bin_041_contig428_113_529_-) or (bin_041_contig428_747_1235_-).
- dihomo γ-linolenoyl-CoA + dioxygen + 2 a ferrocytochrome b5 + 2 H+ → arachidonoyl-CoA + 2 H2O + 2 a ferricytochrome b5 in the cytosol. RXN-16064, encoded by bin_041_contig962_3165_3497_+.
- a β-D-glucosyl-N-acylsphinganine + dioxygen + 2 a ferrocytochrome b5 + 2 H+ → a β-D-glucosyl-N-acylsphingosine + 2 a ferricytochrome b5 + 2 H2O in the cytosol. RXN-11341, encoded by (bin_041_contig883_3219_3359_-) or (bin_041_contig883_2570_3169_-).
- a β-D-glucosyl-N-acylsphingosine + H2O → a sphingosine ceramide + D-glucopyranose in the cytosol. D-Glucosyl-N-acylsphingosine glucohydrolase, encoded by (bin_041_contig807_4018_4188_+) or (bin_041_contig807_4507_4809_+).
- a dihydroceramide + dioxygen + 2 a ferrocytochrome b5 + 2 H+ → a (C18)-phytoceramide + H2O + 2 a ferricytochrome b5 in the cytosol. RXN-14250, encoded by (bin_041_contig883_3219_3359_-) or (bin_041_contig883_2570_3169_-).
- palmitoyl-CoA + dioxygen + 2 a ferrocytochrome b5 + 2 H+ → sapienoyl-CoA + 2 H2O + 2 a ferricytochrome b5 in the cytosol. RXN-16065, encoded by bin_041_contig962_3165_3497_+.
- avenasterol + 2 a ferrocytochrome b5 + dioxygen + 2 H+ → 5-dehydroavenasterol + 2 a ferricytochrome b5 + 2 H2O in the cytosol. RXN-4209, encoded by bin_041_contig286_2206_3039_+.
- 4α, 14α-dimethyl ergosta-8,25(27)-dienol + 3 dioxygen + 3 a reduced [NADPH-hemoprotein reductase] → 4α-methyl ergosta-8,14,25(27)-trienol + formate + 3 an oxidized [NADPH-hemoprotein reductase] + 4 H2O + H+ in the cytosol. RXN-20445, encoded by (bin_041_contig519_3790_4011_+) or (bin_041_contig519_4051_4395_+) or (bin_041_contig209_3704_3991_+) or (bin_041_contig519_3332_3715_+) or (bin_041_contig519_4457_4969_+) or (bin_041_contig836_1_711_+).
- 4α-methyl ergosta-8,14,25(27)-trienol + NADPH + H+ → 4α-methyl ergosta-8,25(27)-dienol + NADP+ in the cytosol. RXN-20446, encoded by bin_041_contig1262_1968_3293_-.
- 4α,14α-dimethyl-cholesta-8-enol + 3 dioxygen + 3 a reduced [NADPH-hemoprotein reductase] → 4α-methyl-cholesta-8,14-dienol + formate + 4 H2O + 3 an oxidized [NADPH-hemoprotein reductase] + H+ in the cytosol. RXN-20438, encoded by (bin_041_contig519_3790_4011_+) or (bin_041_contig519_4051_4395_+) or (bin_041_contig209_3704_3991_+) or (bin_041_contig519_3332_3715_+) or (bin_041_contig519_4457_4969_+) or (bin_041_contig836_1_711_+).
- 4α-methyl-cholesta-8,14-dienol + NADPH + H+ → 4α-methyl-5α-cholesta-8-en-3-ol + NADP+ in the cytosol. RXN-20439, encoded by bin_041_contig1262_1968_3293_-.
- S-adenosyl-L-methionine + demethylspheroidene → spheroidene + S-adenosyl-L-homocysteine + H+ in the cytosol. rxn07366, encoded by bin_041_contig167_3255_3845_+.
- S-ethyl-L-cysteine + H2O → ethanethiol + pyruvate + ammonium in the cytosol. RXN-19562, encoded by (bin_041_contig1016_5000_5482_+) or (bin_041_contig1016_5427_6212_+) or (bin_041_contig1239_3134_4342_+).
- 24,25-dihydrolanosterol + 3 dioxygen + 3 a reduced [NADPH-hemoprotein reductase] → 4,4-dimethyl-5-α-cholesta-8,14-dien-3-β-ol + formate + 4 H2O + 3 an oxidized [NADPH-hemoprotein reductase] + H+ in the cytosol. 24,25-dihydrolanosterol 14-demethylase, encoded by (bin_041_contig519_3790_4011_+) or (bin_041_contig519_4051_4395_+) or (bin_041_contig209_3704_3991_+) or (bin_041_contig519_3332_3715_+) or (bin_041_contig519_4457_4969_+) or (bin_041_contig836_1_711_+).
- 4,4-dimethyl-5α-cholesta-8-en-3β-ol + NADP+ ⇌ H+ + 4,4-dimethyl-5-α-cholesta-8,14-dien-3-β-ol + NADPH in the cytosol. RXN66-14, encoded by bin_041_contig1262_1968_3293_-.
- all-trans-decaprenyl diphosphate + 4-Hydroxybenzoate → 4-hydroxy-3-decaprenylbenzoate + diphosphate in the cytosol. 4-hydroxybenzoate decaprenyltransferase, encoded by bin_041_contig894_533_1393_-.
- S-ethyl-L-cysteine → 2-aminoprop-2-enoate + ethanethiol in the cytosol. RXN-19561, no gene assigned.
- a 14α-methylsteroid + 3 dioxygen + 3 a reduced [NADPH-hemoprotein reductase] → a Δ14steroid + formate + 4 H2O + 3 an oxidized [NADPH-hemoprotein reductase] + H+ in the cytosol. RXN-13961, encoded by (bin_041_contig519_3790_4011_+) or (bin_041_contig519_4051_4395_+) or (bin_041_contig209_3704_3991_+) or (bin_041_contig519_3332_3715_+) or (bin_041_contig519_4457_4969_+) or (bin_041_contig836_1_711_+).
- all-trans-heptaprenyl diphosphate + 4-Hydroxybenzoate → 4-hydroxy-3-heptaprenylbenzoate + diphosphate in the cytosol. RXN-9222, encoded by bin_041_contig894_533_1393_-.
- Mur2Ac(oyl-L-Ala-γ-D-Glu-DAP-D-Ala-D-Ala)-PP-Dec + UDP-N-acetyl-α-D-glucosamine ⇌ H+ + {β-D-GlcNAc-(1→4)-3-O-[L-Ala-γ-D-Glu-DAP-D-Ala-D-Ala]-Mur2Ac}-PP-Dec + UDP in the cytosol. RXN-11029, encoded by (bin_041_contig347_2207_2464_+) or (bin_041_contig568_3_305_+) or (bin_041_contig347_1512_2276_+).
- {β-D-GlcNAc-(1→4)-3-O-[L-Ala-γ-D-Glu-DAP-D-Ala-D-Ala]-Mur2Ac}-PP-Dec + a nascent peptidoglycan (mycobacteria) → mono-trans,octa-cis-decaprenyl diphosphate + a nascent peptidoglycan (mycobacteria) in the cytosol. 2.4.1.129-RXN, encoded by (bin_041_contig1149_536_2452_+) or (bin_041_contig1165_3_1211_+).
- lanosterol + a reduced [NADPH-hemoprotein reductase] + dioxygen → 30-hydroxylanosterol + an oxidized [NADPH-hemoprotein reductase] + H2O in the cytosol. lanosterol 14-hydroxylase, no gene assigned.
- 30-hydroxylanosterol + a reduced [NADPH-hemoprotein reductase] + dioxygen → 30-oxolanosterol + an oxidized [NADPH-hemoprotein reductase] + 2 H2O in the cytosol. 14-hydroxylanosterol 14-dehydrogenase, no gene assigned.
- 30-oxolanosterol + a reduced [NADPH-hemoprotein reductase] + dioxygen → 4,4-dimethyl-5-α-cholesta-8,14,24-trien-3-β-ol + an oxidized [NADPH-hemoprotein reductase] + H2O + formate + H+ in the cytosol. 14-oxolanosterol deformylase, no gene assigned.
- L-selenocystathionine + H2O → seleno-L-homocysteine + pyruvate + ammonium in the cytosol. Selenocystathionine L-homocysteine-lyase (deaminating), encoded by (bin_041_contig1016_5000_5482_+) or (bin_041_contig1016_5427_6212_+) or (bin_041_contig1239_3134_4342_+).
- seleno-L-homocysteine + 5-methyltetrahydropteroyl tri-L-glutamate → L-selenomethionine + tetrahydropteroyl tri-L-glutamate in the cytosol. RXN-12730, encoded by (bin_041_contig824_1265_2047_+) or (bin_041_contig824_2026_2238_+) or (bin_041_contig930_1280_2071_+) or (bin_041_contig930_878_1015_+) or (bin_041_contig1166_4791_5204_+).
- all-trans-octaprenyl diphosphate + 4-Hydroxybenzoate → 4-hydroxy-3-octaprenylbenzoate + diphosphate in the cytosol. Hydroxybenzoate octaprenyltransferase, encoded by bin_041_contig894_533_1393_-.
- L-selenocystathionine → 2-aminoprop-2-enoate + seleno-L-homocysteine in the cytosol. RXN-15137, no gene assigned.
- Und-PP-Mur2Ac-L-Ala-γ-D-Glu-L-Lys-D-Ala-D-Ala + UDP-N-acetyl-α-D-glucosamine ⇌ H+ + Und-PP-β-D-GlcNAc-(1->4)-MurNAc-L-Ala-γ-D-Glu-L-Lys-D-Ala-D-Ala + UDP in the cytosol. MurG transferase, encoded by (bin_041_contig347_2207_2464_+) or (bin_041_contig568_3_305_+) or (bin_041_contig347_1512_2276_+).
- a 14α-methylsteroid + dioxygen + a reduced [NADPH-hemoprotein reductase] → a 14α-hydroxymethylsteroid + H2O + an oxidized [NADPH-hemoprotein reductase] in the cytosol. RXN-19828, no gene assigned.
- a 14α-hydroxymethylsteroid + dioxygen + a reduced [NADPH-hemoprotein reductase] → a 14α-formylsteroid + 2 H2O + an oxidized [NADPH-hemoprotein reductase] in the cytosol. RXN-19829, no gene assigned.
- a 14α-formylsteroid + dioxygen + a reduced [NADPH-hemoprotein reductase] → a Δ14steroid + formate + H2O + an oxidized [NADPH-hemoprotein reductase] + H+ in the cytosol. RXN-19830, no gene assigned.
- 24,25-dihydrolanosterol + dioxygen + a reduced [NADPH-hemoprotein reductase] → 4,4-dimethyl-14α-hydroxymethyl-5α-cholesta-8-en-3β-ol + H2O + an oxidized [NADPH-hemoprotein reductase] in the cytosol. 24,25-dihydrolanosterol 14-hydroxylase, no gene assigned.
- 4,4-dimethyl-14α-hydroxymethyl-5α-cholesta-8-en-3β-ol + dioxygen + a reduced [NADPH-hemoprotein reductase] → 4,4-dimethyl-14α-formyl-5α-cholesta-8-en-3β-ol + 2 H2O + an oxidized [NADPH-hemoprotein reductase] in the cytosol. 4,4-dimethyl-14α-hydroxymethyl-5α-cholesta-8-en-3β-ol 14-dehydrogenase, no gene assigned.
- 4,4-dimethyl-14α-formyl-5α-cholesta-8-en-3β-ol + dioxygen + a reduced [NADPH-hemoprotein reductase] → 4,4-dimethyl-5-α-cholesta-8,14-dien-3-β-ol + formate + H2O + an oxidized [NADPH-hemoprotein reductase] + H+ in the cytosol. 4,4-dimethyl-14α-formyl-5α-cholesta-8-en-3β-ol deformylase, no gene assigned.
- S-(4-hydroxy-3-methylbutan-2-yl)-L-cysteine + H2O → 2-methyl-3-sulfanylbutan-1-ol + pyruvate + ammonium in the cytosol. RXN-19552, encoded by (bin_041_contig1016_5000_5482_+) or (bin_041_contig1016_5427_6212_+) or (bin_041_contig1239_3134_4342_+).
- UDP-N-acetyl-α-D-glucosamine + a lipid I → a lipid II + UDP + H+ in the cytosol. UDP-N-acetyl-D-glucosamine:N-acetylmuramoyl-pentapeptide-diphosphoundecaprenol 4-beta-N-acetylglucosaminlytransferase, encoded by (bin_041_contig347_2207_2464_+) or (bin_041_contig568_3_305_+) or (bin_041_contig347_1512_2276_+).
- a peptidoglycan + a lipid II → a peptidoglycan + di-trans,octa-cis-undecaprenyl diphosphate in the cytosol. RXN-14712, encoded by (bin_041_contig1149_536_2452_+) or (bin_041_contig1165_3_1211_+).
- a peptidoglycan + H2O → a deacetylated peptidoglycan + acetate in the cytosol. BC1960, encoded by bin_041_contig443_2438_2794_-.
- a peptidoglycan + H2O → a peptidoglycan with N-acetylmuramoyl-pentapeptide at the reducing end + a peptidoglycan with N-acetyl-β-D-glucosamine at the non-reducing end in the cytosol. 1,4-N-acetylmuramidase, encoded by bin_041_contig754_3930_4424_-.
- a peptidoglycan + H2O → a peptidoglycan with N-acetyl-β-D-glucosamine at the reducing end + a peptidoglycan with N-acetylmuramoyl-pentapeptide at the non-reducing end in the cytosol. RXN-22591, encoded by (bin_041_contig868_3301_4269_-) or (bin_041_contig948_1162_1365_+) or (bin_041_contig948_2_820_+) or (bin_041_contig948_830_1090_+).
- a lipid II + H2O → ditrans,octacis-undecaprenyldiphospho-N-acetyl-(N-acetylglucosaminyl)muramate + a peptidoglycan pentapeptide in the cytosol. N-acetylmuramic acid L-alanine amidase, encoded by bin_041_contig1119_523_1080_+.
- S-(4-hydroxy-3-methylbutan-2-yl)-L-cysteine → 2-aminoprop-2-enoate + 2-methyl-3-sulfanylbutan-1-ol in the cytosol. RXN-19551, no gene assigned.
- all-trans-hexaprenyl diphosphate + 4-Hydroxybenzoate → 4-hydroxy-3-hexaprenylbenzoate + diphosphate in the cytosol. rxn03894, encoded by bin_041_contig894_533_1393_-.
- 4α,14α-dimethyl-cholesta-8-enol + dioxygen + a reduced [NADPH-hemoprotein reductase] → 4α-hydroxymethyl-14α-methyl-cholesta-8-enol + H2O + an oxidized [NADPH-hemoprotein reductase] in the cytosol. RXN-21168, no gene assigned.
- 4α-hydroxymethyl-14α-methyl-cholesta-8-enol + dioxygen + a reduced [NADPH-hemoprotein reductase] → 4α-formyl-14α-methyl-cholesta-8-enol + 2 H2O + an oxidized [NADPH-hemoprotein reductase] in the cytosol. RXN-21169, no gene assigned.
- 4α-formyl-14α-methyl-cholesta-8-enol + dioxygen + a reduced [NADPH-hemoprotein reductase] → 4α-methyl-cholesta-8,14-dienol + formate + H2O + an oxidized [NADPH-hemoprotein reductase] + H+ in the cytosol. RXN-21170, no gene assigned.
- Und-PP-Mur2Ac-L-Ala-γ-D-Glu-DAP-D-Ala-D-Lac + UDP-N-acetyl-α-D-glucosamine → β-D-GlcNAc-(1→4)-Mur2Ac(oyl-L-Ala-γ-D-Glu-DAP-D-Ala-D-Lac)-PP-Und + UDP + H+ in the cytosol. RXN-22611, encoded by (bin_041_contig347_2207_2464_+) or (bin_041_contig568_3_305_+) or (bin_041_contig347_1512_2276_+).
- β-D-GlcNAc-(1→4)-Mur2Ac(oyl-L-Ala-γ-D-Glu-DAP-D-Ala-D-Lac)-PP-Und + H2O → ditrans,octacis-undecaprenyldiphospho-N-acetyl-(N-acetylglucosaminyl)muramate + L-alanyl-γ-D-glutamyl-meso-2,6-diaminopimeloyl-D-alanyl-D-lactate + H+ in the cytosol. RXN-22613, encoded by bin_041_contig1119_523_1080_+.
- an isoprenoid diphosphate + 4-Hydroxybenzoate → a 4-hydroxy-3-polyprenylbenzoate + diphosphate in the cytosol. 4-hydroxybenzoate nonaprenyltransferase, encoded by bin_041_contig894_533_1393_-.
- 4α,14α-dimethyl-5α-cholesta-8,24-dien-3β-ol + dioxygen + a reduced [NADPH-hemoprotein reductase] → 4α-methyl-14α-hydroxymethyl-5α-cholesta-8,24-dien-3β-ol + H2O + an oxidized [NADPH-hemoprotein reductase] in the cytosol. RXN-21165, no gene assigned.
- 4α-methyl-14α-hydroxymethyl-5α-cholesta-8,24-dien-3β-ol + dioxygen + a reduced [NADPH-hemoprotein reductase] → 14α-formyl-4α-methyl-5α-cholesta-8,24-dien-3β-ol + 2 H2O + an oxidized [NADPH-hemoprotein reductase] in the cytosol. RXN-21166, no gene assigned.
- 14α-formyl-4α-methyl-5α-cholesta-8,24-dien-3β-ol + dioxygen + a reduced [NADPH-hemoprotein reductase] → 4α-methyl-5α-cholesta-8,14,24-trien-3β-ol + formate + H2O + an oxidized [NADPH-hemoprotein reductase] + H+ in the cytosol. RXN-21167, no gene assigned.
- obtusifoliol + dioxygen + a reduced [NADPH-hemoprotein reductase] → 30-hydroxyobtusifoliol + H2O + an oxidized [NADPH-hemoprotein reductase] in the cytosol. RXN-19831, no gene assigned.
- 30-hydroxyobtusifoliol + dioxygen + a reduced [NADPH-hemoprotein reductase] → 30-oxoobtusifoliol + 2 H2O + an oxidized [NADPH-hemoprotein reductase] in the cytosol. RXN-19832, no gene assigned.
- 30-oxoobtusifoliol + dioxygen + a reduced [NADPH-hemoprotein reductase] → 4α-methyl-5α-ergosta-8,14,24(28)-trien-3β-ol + formate + H2O + an oxidized [NADPH-hemoprotein reductase] + H+ in the cytosol. RXN-19833, no gene assigned.
- L-djenkolate + H2O → S-(sulfanylmethyl)-L-cysteine + pyruvate + ammonium in the cytosol. RXN-18212, encoded by (bin_041_contig1016_5000_5482_+) or (bin_041_contig1016_5427_6212_+) or (bin_041_contig1239_3134_4342_+).
- ATP + a double stranded DNA + H2O → a double stranded DNA with 5'-terminal phosphate + ADP + phosphate in the cytosol. ATP-dependent DNase, encoded by bin_041_contig165_1838_2158_-.
- L-djenkolate → S-(sulfanylmethyl)-L-cysteine + 2-aminoprop-2-enoate in the cytosol. RXN-19582, no gene assigned.
- Und-PP-Mur2Ac-L-Ala-γ-D-Glu-DAP-D-Ala-D-Ala + UDP-N-acetyl-α-D-glucosamine ⇌ H+ + β-D-GlcNAc-(1→4)-Mur2Ac(oyl-L-Ala-γ-D-Glu-DAP-D-Ala-D-Ala)-PP-Und + UDP in the cytosol. UDP-N-acetyl-D-glucosamine:N-acetylmuramoyl-L-alanyl-D-glutamyl-meso-2,6-diaminopimelyl-D-alanyl-D-alanine-diphosphoundecaprenol 4-β-N-acetylglucosaminlytransferase, encoded by (bin_041_contig347_2207_2464_+) or (bin_041_contig568_3_305_+) or (bin_041_contig347_1512_2276_+).
- a nascent peptidoglycan with (L-alanyl-γ-D-glutamyl-meso-2,6-diaminopimeloyl-D-alanyl-D-alanine) pentapeptide + β-D-GlcNAc-(1→4)-Mur2Ac(oyl-L-Ala-γ-D-Glu-DAP-D-Ala-D-Ala)-PP-Und → a nascent peptidoglycan with (L-alanyl-γ-D-glutamyl-meso-2,6-diaminopimeloyl-D-alanyl-D-alanine) pentapeptide + di-trans,octa-cis-undecaprenyl diphosphate in the cytosol. RXN-16650, encoded by (bin_041_contig1149_536_2452_+) or (bin_041_contig1165_3_1211_+).